One subsystem of AGORA2 Escherichia coli EC1864, a genome-scale metabolic model of Escherichia coli EC1864, version 2.01: 8 reactions and 13 genes.

- 2-Dehydro-3-deoxy-L-pentonate → 2,5-Dioxopentanoate + H2O in the cytosol. 2-Dehydro-3-deoxy-L-arabinonate hydro-lyase (EC 4.2.1.43), encoded by WP_000048190.1 or ECEC1864_RS24870 or ECEC1864_RS11875 or WP_000169624.1.
- L-ascorbate-6-phosphate + H2O → 3-keto-L-gulonate-6-phosphate + H+ in the cytosol. L-ascorbate 6-phosphate lactonase (EC 3.1.1.-), encoded by ECEC1864_RS00650.
- D-Galactarate → 5-Dehydro-4-deoxy-D-glucarate + H2O in the cytosol. galactarate dehydratase (EC 4.2.1.42), encoded by ECEC1864_RS06200 or (WP_001226597.1 or ECEC1864_RS02730).
- 5-Dehydro-4-deoxy-D-glucarate → 2-Hydroxy-3-oxopropanoate + Pyruvate in the cytosol. 5-dehydro-4-deoxyglucarate aldolase (EC 4.1.2.20), encoded by ECEC1864_RS06210.
- 2-Hydroxy-3-oxopropanoate + Pyruvate ⇌ 2-Dehydro-3-deoxy-D-glucarate in the cytosol. 2-dehydro-3-deoxyglucarate aldolase (EC 4.1.2.20), encoded by ECEC1864_RS06210.
- D-glucarate(2-) → 5-Dehydro-4-deoxy-D-glucarate + H2O in the cytosol. glucarate dehydratase (EC 4.2.1.40), encoded by ECEC1864_RS07885 or WP_000098255.1 or WP_000250627.1.
- D-glucarate(2-) → 2-Dehydro-3-deoxy-D-glucarate + H2O in the cytosol. D-glucarate hydro-lyase (EC 4.2.1.40), encoded by WP_000250627.1 or WP_000098255.1 or ECEC1864_RS07885.
- L-gulono-1,4-lactone + H2O ⇌ L-gulonate + H+ in the cytosol. L-Gulono-1,4-lactone lactonohydrolase, encoded by WP_000635546.1.

Subsystem: Ascorbate and aldarate metabolism